Pathway: Biosynthesis of secondary metabolites - Pseudomonas aeruginosa B136-33 (part 3 of 3)
KEGG pathway psg01110
Organism: Pseudomonas aeruginosa B136-33 (Prokaryotes > Bacteria > other Gammaproteobacteria > Pseudomonas)
Genes are placed on KEGG's reference pathway by orthology. The organism may not use every step.

## Further reactions
  CDP-diacylglycerol <=> Phosphatidylserine. CDP-diacylglycerol + L-Serine <=> CMP + Phosphatidylserine (R01800, EC 2.7.8.8). Catalysed by CDP-diacylglycerol---serine O-phosphatidyltransferase: G655_24745.
  Phosphatidylserine <=> Phosphatidylethanolamine. Phosphatidylserine <=> Phosphatidylethanolamine + CO2 (R02055, EC 4.1.1.65). Catalysed by phosphatidylserine decarboxylase: psd (G655_26130).
  Phosphatidate <=> CDP-diacylglycerol. CTP + Phosphatidate <=> Diphosphate + CDP-diacylglycerol (R01799, EC 2.7.7.41). Catalysed by phosphatidate cytidylyltransferase: G655_06540, G655_12340.
  CDP-diacylglycerol <=> Phosphatidylcholine. CDP-diacylglycerol + Choline <=> CMP + Phosphatidylcholine (R05794, EC 2.7.8.24). Catalysed by phosphatidylcholine synthase: G655_05410.
  Phosphatidate <=> 1-Acyl-sn-glycerol 3-phosphate. Phosphatidate + CoA <=> 1-Acyl-sn-glycerol 3-phosphate + Acyl-CoA (R02241, EC 2.3.1.51). Catalysed by 1-acyl-sn-glycerol-3-phosphate acyltransferase: G655_00025.
  1,2-Diacyl-sn-glycerol <=> Phosphatidate. ATP + 1,2-Diacyl-sn-glycerol <=> ADP + Phosphatidate (R02240, EC 2.7.1.107). Catalysed by diacylglycerol kinase (ATP): G655_06780.
  ADP <=> ATP. ATP + NDP <=> ADP + Nucleoside triphosphate (R00331, EC 2.7.4.6). Catalysed by nucleoside-diphosphate kinase: ndk (G655_05670).
  L-Glutamate 5-semialdehyde <=> L-Glutamyl 5-phosphate. L-Glutamate 5-semialdehyde + Orthophosphate + NADP+ <=> L-Glutamyl 5-phosphate + NADPH + H+ (R03313, EC 1.2.1.41). Catalysed by glutamate-5-semialdehyde dehydrogenase: proA (G655_04645).
  N-Acetyl-L-glutamate 5-semialdehyde <=> N-Acetyl-L-glutamate 5-phosphate. N-Acetyl-L-glutamate 5-semialdehyde + Orthophosphate + NADP+ <=> N-Acetyl-L-glutamate 5-phosphate + NADPH + H+ (R03443, EC 1.2.1.38). Catalysed by N-acetyl-gamma-glutamyl-phosphate reductase: argC (G655_03265).
  L-Ornithine <=> Putrescine. L-Ornithine <=> Putrescine + CO2 (R00670, EC 4.1.1.17). Catalysed by ornithine decarboxylase: G655_23230.
  S-Adenosylmethioninamine + Putrescine <=> Spermidine. S-Adenosylmethioninamine + Putrescine <=> 5'-Methylthioadenosine + Spermidine (R01920, EC 2.5.1.16). Catalysed by spermidine synthase: G655_16745, G655_25150.
  sn-Glycerol 3-phosphate <=> Glycerone phosphate. sn-Glycerol 3-phosphate + NAD+ <=> Glycerone phosphate + NADH + H+ (R00842, EC 1.1.1.94). Catalysed by glycerol-3-phosphate dehydrogenase (NAD(P)+): gpsA (G655_17140).
  sn-Glycerol 3-phosphate <=> Glycerone phosphate. sn-Glycerol 3-phosphate + NADP+ <=> Glycerone phosphate + NADPH + H+ (R00844, EC 1.1.1.94). Catalysed by glycerol-3-phosphate dehydrogenase (NAD(P)+): gpsA.
  sn-Glycerol 3-phosphate <=> Glycerone phosphate. sn-Glycerol 3-phosphate + FAD <=> Glycerone phosphate + FADH2 (R00848, EC 1.1.5.3). Catalysed by glycerol-3-phosphate dehydrogenase: glpD (G655_06875), G655_09660, G655_17770.
  sn-Glycerol 3-phosphate <=> 1-Acyl-sn-glycerol 3-phosphate. sn-Glycerol 3-phosphate + Acyl-CoA <=> 1-Acyl-sn-glycerol 3-phosphate + CoA (R00851, EC 2.3.1.15). Catalysed by glycerol-3-phosphate O-acyltransferase: G655_06430.
  sn-Glycerol 3-phosphate <=> 1-Acyl-sn-glycerol 3-phosphate. Acyl phosphate + sn-Glycerol 3-phosphate <=> 1-Acyl-sn-glycerol 3-phosphate + Orthophosphate (R12241, EC 2.3.1.275). Catalysed by acyl phosphate:glycerol-3-phosphate acyltransferase: G655_02940.
  D-Ribulose 5-phosphate <=> D-Xylulose 5-phosphate (R01529, EC 5.1.3.1). Catalysed by ribulose-phosphate 3-epimerase: G655_03070.
  2-Polyprenyl-6-methoxyphenol <=> 2-Polyprenyl-6-methoxy-1,4-benzoquinone. 2-Polyprenyl-6-methoxyphenol + Oxygen <=> 2-Polyprenyl-6-methoxy-1,4-benzoquinone + H2O (R08773, EC 1.14.13.-). Catalysed by 2-octaprenyl-6-methoxyphenol hydroxylase: G655_27490.
  2-Polyprenyl-6-methoxy-1,4-benzoquinone <=> 2-Polyprenyl-3-methyl-6-methoxy-1,4-benzoquinone. 2-Polyprenyl-6-methoxy-1,4-benzoquinone + S-Adenosyl-L-methionine <=> 2-Polyprenyl-3-methyl-6-methoxy-1,4-benzoquinone + S-Adenosyl-L-homocysteine (R08774). Catalysed by demethylmenaquinone methyltransferase / 2-methoxy-6-polyprenyl-1,4-benzoquinol methylase: ubiE.
  2-Polyprenyl-3-methyl-6-methoxy-1,4-benzoquinone <=> 2-Polyprenyl-3-methyl-5-hydroxy-6-methoxy-1,4-benzoquinone. 2-Polyprenyl-3-methyl-6-methoxy-1,4-benzoquinone + Reduced acceptor + Oxygen <=> 2-Polyprenyl-3-methyl-5-hydroxy-6-methoxy-1,4-benzoquinone + Acceptor + H2O (R08775, EC 1.14.13.-). Catalysed by 3-demethoxyubiquinol 3-hydroxylase: G655_03230.
  D-Fructose 1,6-bisphosphate <=> Glycerone phosphate + D-Glyceraldehyde 3-phosphate (R01068, EC 4.1.2.13). Catalysed by fructose-bisphosphate aldolase, class II: G655_02810.
  D-Glyceraldehyde 3-phosphate <=> Glycerone phosphate (R01015, EC 5.3.1.1). Catalysed by triosephosphate isomerase (TIM): tpiA (G655_25020).
  D-Glyceraldehyde 3-phosphate <=> 3-Phospho-D-glyceroyl phosphate. D-Glyceraldehyde 3-phosphate + Orthophosphate + NAD+ <=> 3-Phospho-D-glyceroyl phosphate + NADH + H+ (R01061, EC 1.2.1.12). Catalysed by glyceraldehyde 3-phosphate dehydrogenase (phosphorylating): G655_08865, G655_09780.
  D-Glyceraldehyde 3-phosphate + D-Fructose 6-phosphate <=> D-Erythrose 4-phosphate + D-Xylulose 5-phosphate. D-Fructose 6-phosphate + D-Glyceraldehyde 3-phosphate <=> D-Erythrose 4-phosphate + D-Xylulose 5-phosphate (R01067, EC 2.2.1.1). Catalysed by transketolase: G655_02775.
  D-Glyceraldehyde 3-phosphate + Sedoheptulose 7-phosphate <=> D-Xylulose 5-phosphate + D-Ribose 5-phosphate. Sedoheptulose 7-phosphate + D-Glyceraldehyde 3-phosphate <=> D-Ribose 5-phosphate + D-Xylulose 5-phosphate (R01641, EC 2.2.1.1). Catalysed by transketolase: G655_02775.
  D-Ribose 5-phosphate <=> 5-Phospho-alpha-D-ribose 1-diphosphate. ATP + D-Ribose 5-phosphate <=> AMP + 5-Phospho-alpha-D-ribose 1-diphosphate (R01049, EC 2.7.6.1). Catalysed by ribose-phosphate pyrophosphokinase: G655_24630.
  D-Fructose 6-phosphate <=> D-Fructose 1,6-bisphosphate. D-Fructose 1,6-bisphosphate + H2O <=> D-Fructose 6-phosphate + Orthophosphate (R00762, EC 3.1.3.11). Catalysed by fructose-1,6-bisphosphatase I: G655_26900.
  L-2-Aminoadipate <=> 2-Oxoadipate. L-2-Aminoadipate + 2-Oxoglutarate <=> 2-Oxoadipate + L-Glutamate (R01939, EC 2.6.1.39). Catalysed by 2-aminoadipate transaminase: G655_16935.
  2-Oxoadipate <=> Glutaryl-CoA. 2-Oxoadipate + CoA + NAD+ <=> Glutaryl-CoA + CO2 + NADH + H+ (R01933, EC 1.2.1.-). Catalysed by dihydrolipoyl dehydrogenase: G655_13795, G655_17275, G655_25475; 2-oxoglutarate dehydrogenase E2 component (dihydrolipoamide succinyltransferase): G655_17280.
  Glutaryl-CoA <=> Crotonoyl-CoA. Glutaryl-CoA + Electron-transferring flavoprotein <=> Crotonoyl-CoA + Reduced electron-transferring flavoprotein + CO2 (R02488, EC 1.3.8.6). Catalysed by glutaryl-CoA dehydrogenase: G655_02265.
  Indole <=> L-Tryptophan. L-Serine + Indole <=> L-Tryptophan + H2O (R00674, EC 4.2.1.20). Catalysed by tryptophan synthase alpha chain: trpA; tryptophan synthase beta chain: G655_00185.
  S-Adenosyl-L-methionine <=> S-Adenosylmethioninamine. S-Adenosyl-L-methionine + H+ <=> S-Adenosylmethioninamine + CO2 (R00178, EC 4.1.1.50). Catalysed by S-adenosylmethionine decarboxylase: G655_03225, G655_25145.
  (2-Aminobenzoyl)acetate <=> 2-Hydroxylaminobenzoylacetate (R13729). Catalysed by 2-aminobenzoylacetate monooxygenase: G655_03730.
  L-Arginine <=> L-Citrulline. L-Arginine + H2O <=> L-Citrulline + Ammonia (R00552, EC 3.5.3.6). Catalysed by arginine deiminase: G655_27215.
  L-Arginine <=> Agmatine. L-Arginine <=> Agmatine + CO2 (R00566, EC 4.1.1.19). Catalysed by arginine decarboxylase: G655_16065; arginine decarboxylase: G655_25525.
  Agmatine <=> N-Carbamoylputrescine. Agmatine + H2O <=> N-Carbamoylputrescine + Ammonia (R01416, EC 3.5.3.12). Catalysed by agmatine deiminase: G655_01470, G655_19055, G655_19070.
  Prephenate <=> 3-(4-Hydroxyphenyl)pyruvate. Prephenate + NAD+ <=> 3-(4-Hydroxyphenyl)pyruvate + CO2 + NADH + H+ (R01728, EC 1.3.1.12). Catalysed by cyclohexadieny/prephenate dehydrogenase / 3-phosphoshikimate 1-carboxyvinyltransferase: G655_09025.
  Isocitrate <=> Oxalosuccinate. Isocitrate + NADP+ <=> Oxalosuccinate + NADPH + H+ (R01899, EC 1.1.1.42). Catalysed by isocitrate dehydrogenase: G655_11880, G655_11885.
  Oxalosuccinate <=> 2-Oxoglutarate. Oxalosuccinate <=> 2-Oxoglutarate + CO2 (R00268, EC 1.1.1.42). Catalysed by isocitrate dehydrogenase: G655_11880, G655_11885.
  (S)-Malate <=> Oxaloacetate. (S)-Malate + Quinone <=> Oxaloacetate + Hydroquinone (R00361, EC 1.1.5.4). Catalysed by malate dehydrogenase (quinone): G655_07455, G655_24480.
  (S)-Malate <=> Fumarate. (S)-Malate <=> Fumarate + H2O (R01082, EC 4.2.1.2). Catalysed by fumarate hydratase, class I: G655_22285; fumarate hydratase, class II: G655_21085, fumC (G655_22985).
  D-Glucose 1-phosphate <=> alpha-D-Glucose 6-phosphate (R00959, EC 5.4.2.2). Catalysed by phosphomannomutase / phosphoglucomutase: G655_28010.
  alpha-D-Glucose 6-phosphate <=> beta-D-Glucose 6-phosphate (R02739, EC 5.1.3.15, 5.3.1.9). Catalysed by glucose-6-phosphate 1-epimerase: G655_28515; glucose-6-phosphate isomerase: pgi (G655_24940).
  beta-D-Glucose 6-phosphate <=> D-Glucono-1,5-lactone 6-phosphate. beta-D-Glucose 6-phosphate + NADP+ <=> D-Glucono-1,5-lactone 6-phosphate + NADPH + H+ (R02736, EC 1.1.1.363, 1.1.1.49). Catalysed by glucose-6-phosphate 1-dehydrogenase: G655_08930, G655_28605.
  D-Glucono-1,5-lactone 6-phosphate <=> 6-Phospho-D-gluconate. D-Glucono-1,5-lactone 6-phosphate + H2O <=> 6-Phospho-D-gluconate (R02035, EC 3.1.1.31). Catalysed by 6-phosphogluconolactonase: G655_08935; 6-phosphogluconolactonase: G655_03685.
  beta-D-Glucose 6-phosphate <=> D-Glucono-1,5-lactone 6-phosphate. beta-D-Glucose 6-phosphate + NAD+ <=> D-Glucono-1,5-lactone 6-phosphate + NADH + H+ (R10907, EC 1.1.1.363). Catalysed by glucose-6-phosphate 1-dehydrogenase: G655_08930, G655_28605.
  alpha-D-Glucose 6-phosphate <=> beta-D-Fructose 6-phosphate (R02740, EC 5.3.1.9). Catalysed by glucose-6-phosphate isomerase: pgi.
  alpha-D-Glucose 6-phosphate <=> D-Fructose 6-phosphate (R13199, EC 5.3.1.9). Catalysed by glucose-6-phosphate isomerase: pgi.
  D-Glucose 1-phosphate <=> D-Glucose 6-phosphate (R08639, EC 5.4.2.2). Catalysed by phosphomannomutase / phosphoglucomutase: G655_28010.
  D-Glucose 6-phosphate <=> D-Glucose. ATP + D-Glucose <=> ADP + D-Glucose 6-phosphate (R00299, EC 2.7.1.2). Catalysed by glucokinase: glk (G655_08875).
  D-Gluconic acid <=> 6-Phospho-D-gluconate. ATP + D-Gluconic acid <=> ADP + 6-Phospho-D-gluconate (R01737, EC 2.7.1.12). Catalysed by gluconokinase: G655_13450.
  D-Glucose <=> D-Glucono-1,5-lactone. D-Glucose + Ubiquinone <=> D-Glucono-1,5-lactone + Ubiquinol (R06620, EC 1.1.5.2). Catalysed by quinoprotein glucose dehydrogenase: G655_13590.
  D-Glucose 6-phosphate <=> D-Fructose 6-phosphate (R00771, EC 5.3.1.9). Catalysed by glucose-6-phosphate isomerase: pgi.
  1D-myo-Inositol 3-phosphate <=> myo-Inositol. 1D-myo-Inositol 3-phosphate + H2O <=> myo-Inositol + Orthophosphate (R01187, EC 3.1.3.25). Catalysed by myo-inositol-1(or 4)-monophosphatase: G655_05615.
  Starch <=> D-Glucose 1-phosphate. Starch + Orthophosphate <=> Amylose + D-Glucose 1-phosphate (R02111, EC 2.4.1.1). Catalysed by glycogen phosphorylase: G655_14395; 4-alpha-glucanotransferase: G655_14300.
  Starch <=> Maltose + Dextrin. Starch <=> Dextrin + Maltose (R02112, EC 3.2.1.1). Catalysed by maltose alpha-D-glucosyltransferase / alpha-amylase: G655_14355.
  Maltodextrin <=> Maltose. Maltodextrin + H2O <=> Maltose (R11262, EC 3.2.1.1). Catalysed by maltose alpha-D-glucosyltransferase / alpha-amylase: G655_14355.
  alpha,alpha-Trehalose <=> D-Glucose. alpha,alpha-Trehalose + H2O <=> 2 D-Glucose (R00010, EC 3.2.1.28). Catalysed by alpha,alpha-trehalase: treA (G655_12970).
  L-Homoserine <=> O-Succinyl-L-homoserine. Succinyl-CoA + L-Homoserine <=> CoA + O-Succinyl-L-homoserine (R01777, EC 2.3.1.46). Catalysed by homoserine O-acetyltransferase/O-succinyltransferase: metX (G655_01985).
  Succinate <=> Succinyl-CoA. ATP + Succinate + CoA <=> ADP + Orthophosphate + Succinyl-CoA (R00405, EC 6.2.1.5). Catalysed by succinyl-CoA synthetase alpha subunit: G655_17265; succinyl-CoA synthetase beta subunit: sucC (G655_17270).
  Succinate <=> Fumarate. Quinone + Succinate <=> Hydroquinone + Fumarate (R02164, EC 1.3.5.1). Catalysed by succinate dehydrogenase flavoprotein subunit: sdhA (G655_17295); succinate dehydrogenase iron-sulfur subunit: sdhB (G655_17290); succinate dehydrogenase cytochrome b subunit: G655_17305; succinate dehydrogenase membrane anchor subunit: G655_17300.
  Succinate <=> Succinyl-CoA. Succinyl-CoA + Acetate <=> Acetyl-CoA + Succinate (R10343, EC 2.8.3.18). Catalysed by succinyl-CoA:acetate CoA-transferase: G655_28640.
  L-Threonine <=> Glycine. L-Threonine <=> Glycine + Acetaldehyde (R00751, EC 4.1.2.48). Catalysed by threonine aldolase: G655_20840, G655_28470.
  L-Threonine <=> 2-Oxobutanoate. L-Threonine <=> 2-Oxobutanoate + Ammonia (R00996, EC 4.3.1.19). Catalysed by threonine dehydratase: G655_01675, G655_18535, G655_21100.
  beta-Citronellol <=> (R)-(+)-Citronellal. beta-Citronellol + NAD+ <=> (R)-(+)-Citronellal + NADH + H+ (R10125, EC 1.1.1.-). Catalysed by citronellol/citronellal dehydrogenase: G655_10370; citronellol/citronellal dehydrogenase: G655_10345.
  Penicillin <=> 6-Aminopenicillanate. Penicillin + H2O <=> Carboxylate + 6-Aminopenicillanate (R02170, EC 3.5.1.11). Catalysed by penicillin G amidase: G655_01535, G655_15650.
  Fe-coproporphyrin III <=> Coproporphyrin III. Fe-coproporphyrin III + 2 H+ <=> Coproporphyrin III + Fe2+ (R11329, EC 4.99.1.9). Catalysed by protoporphyrin/coproporphyrin ferrochelatase: hemH.
  Aminofructose 6-phosphate <=> Iminoerythrose 4-phosphate. Aminofructose 6-phosphate + D-Ribose 5-phosphate <=> Iminoerythrose 4-phosphate + Sedoheptulose 7-phosphate (R06590, EC 2.2.1.1). Catalysed by transketolase: G655_02775.
  AMP <=> ADP. ATP + AMP <=> 2 ADP (R00127, EC 2.7.4.3). Catalysed by adenylate kinase: adk (G655_06365).
  IMP <=> 1-(5'-Phosphoribosyl)-5-formamido-4-imidazolecarboxamide. IMP + H2O <=> 1-(5'-Phosphoribosyl)-5-formamido-4-imidazolecarboxamide (R01127, EC 3.5.4.10). Catalysed by phosphoribosylaminoimidazolecarboxamide formyltransferase / IMP cyclohydrolase: purH (G655_25600).
  IMP <=> Xanthosine 5'-phosphate. IMP + NAD+ + H2O <=> Xanthosine 5'-phosphate + NADH + H+ (R01130, EC 1.1.1.205). Catalysed by IMP dehydrogenase: G655_05860.
  Xanthosine 5'-phosphate <=> Xanthine. Xanthosine 5'-phosphate + Diphosphate <=> Xanthine + 5-Phospho-alpha-D-ribose 1-diphosphate (R02142, EC 2.4.2.22, 2.4.2.8). Catalysed by hypoxanthine phosphoribosyltransferase: G655_24505; xanthine phosphoribosyltransferase: G655_27890.
  Xanthosine 5'-phosphate <=> Xanthosine. Xanthosine 5'-phosphate + H2O <=> Xanthosine + Orthophosphate (R02719, EC 3.1.3.5). Catalysed by 5'/3'-nucleotidase: surE (G655_06670).
  Xanthosine <=> Xanthine. Xanthosine + Orthophosphate <=> Xanthine + alpha-D-Ribose 1-phosphate (R02297, EC 2.4.2.1). Catalysed by purine/pyrimidine-nucleoside phosphorylase: G655_17345.
  L-Asparagine <=> L-Aspartate. L-Asparagine + H2O <=> L-Aspartate + Ammonia (R00485, EC 3.5.1.1, 3.5.1.38). Catalysed by L-asparaginase: G655_13780; glutamin-(asparagin-)ase: G655_18480.
  Sulfate <=> Adenylyl sulfate. ATP + Sulfate <=> Diphosphate + Adenylyl sulfate (R00529, EC 2.7.7.4). Catalysed by bifunctional enzyme CysN/CysC: G655_22840; sulfate adenylyltransferase subunit 2: G655_22845.
  L-Asparagine <=> L-Aspartate. ATP + L-Aspartate + L-Glutamine + H2O <=> AMP + Diphosphate + L-Asparagine + L-Glutamate (R00578, EC 6.3.5.4). Catalysed by asparagine synthase (glutamine-hydrolysing): G655_00270, G655_07420, G655_14680.
  N-Acetylornithine <=> L-Ornithine. N-Acetylornithine + H2O <=> Acetate + L-Ornithine (R00669, EC 3.5.1.16). Catalysed by acetylornithine deacetylase: G655_27405, G655_28350.
  Ethanol <=> Acetaldehyde. Ethanol + NADP+ <=> Acetaldehyde + NADPH + H+ (R00746, EC 1.1.1.2). Catalysed by alcohol dehydrogenase (NADP+): G655_13665.
  Ethanol <=> Acetaldehyde. Ethanol + NAD+ <=> Acetaldehyde + NADH + H+ (R00754, EC 1.1.1.1). Catalysed by S-(hydroxymethyl)glutathione dehydrogenase / alcohol dehydrogenase: G655_06650; alcohol dehydrogenase, propanol-preferring: G655_28540.
  5-Phosphoribosylamine <=> 5-Phospho-alpha-D-ribose 1-diphosphate. 5-Phosphoribosylamine + Diphosphate + L-Glutamate <=> L-Glutamine + 5-Phospho-alpha-D-ribose 1-diphosphate + H2O (R01072, EC 2.4.2.14). Catalysed by amidophosphoribosyltransferase: G655_09255.
  L-Leucine <=> 4-Methyl-2-oxopentanoate. L-Leucine + H2O + NAD+ <=> 4-Methyl-2-oxopentanoate + Ammonia + NADH + H+ (R01088, EC 1.4.1.9). Catalysed by leucine dehydrogenase: G655_07625.
  L-Leucine <=> 4-Methyl-2-oxopentanoate. L-Leucine + 2-Oxoglutarate <=> 4-Methyl-2-oxopentanoate + L-Glutamate (R01090, EC 2.6.1.42). Catalysed by branched-chain amino acid aminotransferase: G655_26415.
  Butanoyl-CoA <=> Crotonoyl-CoA. Butanoyl-CoA + NAD+ <=> Crotonoyl-CoA + NADH + H+ (R01171, EC 1.3.1.44). Catalysed by enoyl-[acyl-carrier protein] reductase / trans-2-enoyl-CoA reductase (NAD+): G655_10040.
  Butanoyl-CoA <=> Crotonoyl-CoA. Butanoyl-CoA + FAD <=> FADH2 + Crotonoyl-CoA (R01175, EC 1.3.8.1, 1.3.8.7). Catalysed by butyryl-CoA dehydrogenase: G655_12255; acyl-CoA dehydrogenase: G655_12265, G655_14030, G655_17545, G655_20955, G655_26240, G655_26320.
  beta-D-Glucose <=> beta-D-Glucose 6-phosphate. ATP + beta-D-Glucose <=> ADP + beta-D-Glucose 6-phosphate (R01600, EC 2.7.1.2). Catalysed by glucokinase: glk.
  Apo-[acyl-carrier protein] <=> Acyl-carrier protein. CoA + Apo-[acyl-carrier protein] <=> Adenosine 3',5'-bisphosphate + Acyl-carrier protein (R01625, EC 2.7.8.7). Catalysed by enterobactin synthetase component D / holo-[acyl-carrier protein] synthase: G655_19425.
  alpha-D-Glucose <=> alpha-D-Glucose 6-phosphate. ATP + alpha-D-Glucose <=> ADP + alpha-D-Glucose 6-phosphate (R01786, EC 2.7.1.2). Catalysed by glucokinase: glk.
  (S)-3-Hydroxybutanoyl-CoA <=> Acetoacetyl-CoA. (S)-3-Hydroxybutanoyl-CoA + NAD+ <=> Acetoacetyl-CoA + NADH + H+ (R01975, EC 1.1.1.35). Catalysed by 3-hydroxyacyl-CoA dehydrogenase / enoyl-CoA hydratase / 3-hydroxybutyryl-CoA epimerase: G655_16485; 3-hydroxyacyl-CoA dehydrogenase / enoyl-CoA hydratase / 3-hydroxybutyryl-CoA epimerase / enoyl-CoA isomerase: fadB (G655_09715).
  N-Acetylornithine <=> N-Acetyl-L-glutamate 5-semialdehyde. N-Acetylornithine + 2-Oxoglutarate <=> N-Acetyl-L-glutamate 5-semialdehyde + L-Glutamate (R02283, EC 2.6.1.11). Catalysed by acetylornithine/N-succinyldiaminopimelate aminotransferase: G655_02685.
  Prunasin <=> Mandelonitrile. Prunasin + H2O <=> Mandelonitrile + D-Glucose (R02558, EC 3.2.1.21). Catalysed by beta-glucosidase: G655_16545; beta-glucosidase: G655_25990.
  (R,R)-Butane-2,3-diol <=> (R)-Acetoin. (R,R)-Butane-2,3-diol + NAD+ <=> (R)-Acetoin + NADH + H+ (R02946, EC 1.1.1.4). Catalysed by (R,R)-butanediol dehydrogenase / meso-butanediol dehydrogenase / diacetyl reductase: G655_03935, G655_04195; meso-butanediol dehydrogenase / (S,S)-butanediol dehydrogenase / diacetyl reductase: G655_03960.
  Prunasin <=> Amygdalin. Prunasin + D-Glucose <=> Amygdalin + H2O (R02985, EC 3.2.1.21). Catalysed by beta-glucosidase: G655_16545; beta-glucosidase: G655_25990.
  (S)-3-Hydroxybutanoyl-CoA <=> Crotonoyl-CoA. (S)-3-Hydroxybutanoyl-CoA <=> Crotonoyl-CoA + H2O (R03026, EC 4.2.1.17). Catalysed by enoyl-CoA hydratase: G655_06840, G655_17065; 3-hydroxyacyl-CoA dehydrogenase / enoyl-CoA hydratase / 3-hydroxybutyryl-CoA epimerase: G655_16485; 3-hydroxyacyl-CoA dehydrogenase / enoyl-CoA hydratase / 3-hydroxybutyryl-CoA epimerase / enoyl-CoA isomerase: fadB.
  (S)-2-Methylbutanoyl-CoA <=> 2-Methylbut-2-enoyl-CoA. (S)-2-Methylbutanoyl-CoA + Acceptor <=> 2-Methylbut-2-enoyl-CoA + Reduced acceptor (R03172, EC 1.3.8.1, 1.3.8.7). Catalysed by butyryl-CoA dehydrogenase: G655_12255; acyl-CoA dehydrogenase: G655_12265, G655_14030, G655_17545, G655_20955, G655_26240, G655_26320.
  Links (S)-2-Methylbutanoyl-CoA and CoA. (S)-2-Methylbutanoyl-CoA + Enzyme N6-(dihydrolipoyl)lysine <=> CoA + [Dihydrolipoyllysine-residue (2-methylpropanoyl)transferase] S-(2-methylbutanoyl)dihydrolipoyllysine (R03174, EC 2.3.1.168). Catalysed by 2-oxoisovalerate dehydrogenase E2 component (dihydrolipoyl transacylase): G655_07640, G655_13800.
  (S,S)-Butane-2,3-diol <=> (S)-Acetoin. (S,S)-Butane-2,3-diol + NAD+ <=> (S)-Acetoin + NADH + H+ (R03707, EC 1.1.1.76). Catalysed by meso-butanediol dehydrogenase / (S,S)-butanediol dehydrogenase / diacetyl reductase: G655_03960.
  5-Phosphoribosylamine <=> 5'-Phosphoribosylglycinamide. ATP + 5-Phosphoribosylamine + Glycine <=> ADP + Orthophosphate + 5'-Phosphoribosylglycinamide (R04144, EC 6.3.4.13). Catalysed by phosphoribosylamine---glycine ligase: G655_25605.
  5'-Phosphoribosylglycinamide <=> 5'-Phosphoribosyl-N-formylglycinamide. 10-Formyltetrahydrofolate + 5'-Phosphoribosylglycinamide <=> Tetrahydrofolate + 5'-Phosphoribosyl-N-formylglycinamide (R04325, EC 2.1.2.2). Catalysed by phosphoribosylglycinamide formyltransferase 1: purN (G655_20630).
  5'-Phosphoribosyl-N-formylglycinamide <=> 2-(Formamido)-N1-(5'-phosphoribosyl)acetamidine. ATP + 5'-Phosphoribosyl-N-formylglycinamide + L-Glutamine + H2O <=> ADP + Orthophosphate + 2-(Formamido)-N1-(5'-phosphoribosyl)acetamidine + L-Glutamate (R04463, EC 6.3.5.3). Catalysed by phosphoribosylformylglycinamidine synthase: G655_05970.
  2-(Formamido)-N1-(5'-phosphoribosyl)acetamidine <=> Aminoimidazole ribotide. ATP + 2-(Formamido)-N1-(5'-phosphoribosyl)acetamidine <=> ADP + Orthophosphate + Aminoimidazole ribotide (R04208, EC 6.3.3.1). Catalysed by phosphoribosylformylglycinamidine cyclo-ligase: G655_20625.
  Aminoimidazole ribotide <=> 5-Carboxyamino-1-(5-phospho-D-ribosyl)imidazole. ATP + Aminoimidazole ribotide + HCO3- <=> ADP + Orthophosphate + 5-Carboxyamino-1-(5-phospho-D-ribosyl)imidazole (R07404, EC 6.3.4.18). Catalysed by 5-(carboxyamino)imidazole ribonucleotide synthase: G655_28530.
  5-Carboxyamino-1-(5-phospho-D-ribosyl)imidazole <=> 1-(5-Phospho-D-ribosyl)-5-amino-4-imidazolecarboxylate (R07405, EC 5.4.99.18). Catalysed by 5-(carboxyamino)imidazole ribonucleotide mutase: purE (G655_28535).
  1-(5-Phospho-D-ribosyl)-5-amino-4-imidazolecarboxylate <=> 1-(5'-Phosphoribosyl)-5-amino-4-(N-succinocarboxamide)-imidazole. ATP + 1-(5-Phospho-D-ribosyl)-5-amino-4-imidazolecarboxylate + L-Aspartate <=> ADP + Orthophosphate + 1-(5'-Phosphoribosyl)-5-amino-4-(N-succinocarboxamide)-imidazole (R04591, EC 6.3.2.6). Catalysed by phosphoribosylaminoimidazole-succinocarboxamide synthase: G655_20235.
  1-(5'-Phosphoribosyl)-5-amino-4-(N-succinocarboxamide)-imidazole <=> 1-(5'-Phosphoribosyl)-5-amino-4-imidazolecarboxamide. 1-(5'-Phosphoribosyl)-5-amino-4-(N-succinocarboxamide)-imidazole <=> Fumarate + 1-(5'-Phosphoribosyl)-5-amino-4-imidazolecarboxamide (R04559, EC 4.3.2.2). Catalysed by adenylosuccinate lyase: G655_11855.
  1-(5'-Phosphoribosyl)-5-amino-4-imidazolecarboxamide <=> 1-(5'-Phosphoribosyl)-5-formamido-4-imidazolecarboxamide. 10-Formyltetrahydrofolate + 1-(5'-Phosphoribosyl)-5-amino-4-imidazolecarboxamide <=> Tetrahydrofolate + 1-(5'-Phosphoribosyl)-5-formamido-4-imidazolecarboxamide (R04560, EC 2.1.2.3). Catalysed by phosphoribosylaminoimidazolecarboxamide formyltransferase / IMP cyclohydrolase: purH.
  5'-Phosphoribosylglycinamide <=> 5'-Phosphoribosyl-N-formylglycinamide. Formate + ATP + 5'-Phosphoribosylglycinamide <=> ADP + Orthophosphate + 5'-Phosphoribosyl-N-formylglycinamide (R06974, EC 6.3.1.21). Catalysed by phosphoribosylglycinamide formyltransferase 2: purT (G655_06035).
  (2S,3S)-3-Hydroxy-2-methylbutanoyl-CoA <=> 2-Methylacetoacetyl-CoA. (2S,3S)-3-Hydroxy-2-methylbutanoyl-CoA + NAD+ <=> 2-Methylacetoacetyl-CoA + NADH + H+ (R04203, EC 1.1.1.35). Catalysed by 3-hydroxyacyl-CoA dehydrogenase / enoyl-CoA hydratase / 3-hydroxybutyryl-CoA epimerase: G655_16485; 3-hydroxyacyl-CoA dehydrogenase / enoyl-CoA hydratase / 3-hydroxybutyryl-CoA epimerase / enoyl-CoA isomerase: fadB.
  (2S,3S)-3-Hydroxy-2-methylbutanoyl-CoA <=> 2-Methylbut-2-enoyl-CoA. (2S,3S)-3-Hydroxy-2-methylbutanoyl-CoA <=> 2-Methylbut-2-enoyl-CoA + H2O (R04204, EC 4.2.1.17). Catalysed by enoyl-CoA hydratase: G655_06840, G655_17065; 3-hydroxyacyl-CoA dehydrogenase / enoyl-CoA hydratase / 3-hydroxybutyryl-CoA epimerase: G655_16485; 3-hydroxyacyl-CoA dehydrogenase / enoyl-CoA hydratase / 3-hydroxybutyryl-CoA epimerase / enoyl-CoA isomerase: fadB.
  2-Octaprenyl-6-methoxy-1,4-benzoquinone <=> 2-Octaprenyl-3-methyl-6-methoxy-1,4-benzoquinone. 2-Octaprenyl-6-methoxy-1,4-benzoquinone + S-Adenosyl-L-methionine <=> 2-Octaprenyl-3-methyl-6-methoxy-1,4-benzoquinone + S-Adenosyl-L-homocysteine (R04990). Catalysed by demethylmenaquinone methyltransferase / 2-methoxy-6-polyprenyl-1,4-benzoquinol methylase: ubiE.
  Ethanol <=> Acetaldehyde. Ethanol + 2 Ferricytochrome c <=> 2 Ferrocytochrome c + Acetaldehyde + 2 H+ (R05198, EC 1.1.2.8). Catalysed by alcohol dehydrogenase (cytochrome c): G655_15195.
  2-Octaprenyl-3-methyl-5-hydroxy-6-methoxy-1,4-benzoquinone <=> Ubiquinone-8. 2-Octaprenyl-3-methyl-5-hydroxy-6-methoxy-1,4-benzoquinone + S-Adenosyl-L-methionine <=> Ubiquinone-8 + S-Adenosyl-L-homocysteine (R05614, EC 2.1.1.64). Catalysed by 2-polyprenyl-6-hydroxyphenyl methylase / 3-demethylubiquinone-9 3-methyltransferase: G655_08990.
  Ethanol <=> Acetaldehyde. Ethanol + Ubiquinone <=> Acetaldehyde + Ubiquinol (R09479, EC 1.1.5.5). Catalysed by alcohol dehydrogenase (quinone), cytochrome c subunit: G655_13710.
  meso-2,3-Butanediol <=> (S)-Acetoin. meso-2,3-Butanediol + NAD+ <=> (S)-Acetoin + NADH + H+ (R10504, EC 1.1.1.-). Catalysed by (R,R)-butanediol dehydrogenase / meso-butanediol dehydrogenase / diacetyl reductase: G655_03935, G655_04195.
  meso-2,3-Butanediol <=> (R)-Acetoin. meso-2,3-Butanediol + NAD+ <=> (R)-Acetoin + NADH + H+ (R10505, EC 1.1.1.-). Catalysed by meso-butanediol dehydrogenase / (S,S)-butanediol dehydrogenase / diacetyl reductase: G655_03960.
  Dihydro-heme d1 <=> Heme d1. Dihydro-heme d1 + Acceptor <=> Heme d1 + Reduced acceptor (R12698). Catalysed by dihydro-heme d1 dehydrogenase: G655_02570.
  UDP-glucose <=> D-Glucose 1-phosphate. UTP + D-Glucose 1-phosphate <=> Diphosphate + UDP-glucose (R00289, EC 2.7.7.9). Catalysed by UTP--glucose-1-phosphate uridylyltransferase: G655_14985.
  D-Fructose <=> D-Fructose 6-phosphate. ATP + D-Fructose <=> ADP + D-Fructose 6-phosphate (R00760, EC 2.7.1.4). Catalysed by fructokinase: G655_13330.
  (S)-3-Methyl-2-oxopentanoic acid + Enzyme N6-(lipoyl)lysine <=> [Dihydrolipoyllysine-residue (2-methylpropanoyl)transferase] S-(2-methylbutanoyl)dihydrolipoyllysine + CO2 (R04225, EC 1.2.4.4). Catalysed by 2-oxoisovalerate dehydrogenase E1 component subunit alpha: G655_07630, G655_13810; 2-oxoisovalerate dehydrogenase E1 component subunit beta: G655_07635, G655_13805.
  Enzyme N6-(dihydrolipoyl)lysine + NAD+ <=> Enzyme N6-(lipoyl)lysine + NADH + H+ (R07618, EC 1.8.1.4). Catalysed by dihydrolipoyl dehydrogenase: G655_13795, G655_17275, G655_25475.
  (2E)-3-(4-Hydroxyphenyl)-2-isocyanoprop-2-enoate <=> Paerucumarin (R12884). Catalysed by paerucumarin biosynthesis protein PvcC: G655_13760; paerucumarin biosynthesis protein PvcD: G655_13755.

## Other genes on the map
  glpE (G655_02980): thiosulfate sulfurtransferase [K02439; EC 2.8.1.1]
  G655_09945: phosphate acyltransferase [K03621; EC 2.3.1.274]
  G655_13115: L-ornithine N5-oxygenase [K10531; EC 1.14.13.195, 1.14.13.196]
  G655_01475: N-carbamoylputrescine amidohydrolase [K12251; EC 3.5.1.53]
  G655_19065: putative N-carbamoylputrescine amidohydrolase [K12251; EC 3.5.1.53]
  G655_13765: pyoverdine biosynthesis protein [K22874; EC 1.14.20.9, 1.14.20.10]
  G655_13770: pyoverdine biosynthesis protein PvcA [K22952; EC 4.1.99.24]
  G655_05140: Putative lipid carrier protein [K24843]

## Modules complete in this genome
  Valine/isoleucine biosynthesis, pyruvate => valine / 2-oxobutanoate => isoleucine (M00019)
  Cysteine biosynthesis, serine => cysteine (M00021)
  Shikimate pathway, phosphoenolpyruvate + erythrose-4P => chorismate (M00022)
  Tryptophan biosynthesis, chorismate => tryptophan (M00023)
  Phenylalanine biosynthesis, chorismate => phenylpyruvate => phenylalanine (M00024)
  Riboflavin biosynthesis, plants and bacteria, GTP => riboflavin/FMN/FAD (M00125)
  Histidine biosynthesis, PRPP => histidine (M00026)
  Tyrosine biosynthesis, chorismate => arogenate => tyrosine (M00040)
  Ubiquinone biosynthesis, prokaryotes, chorismate (+ polyprenyl-PP) => ubiquinol (M00117)
  Pantothenate biosynthesis, valine/L-aspartate => pantothenate (M00119)
  Threonine biosynthesis, aspartate => homoserine => threonine (M00018)
  Heme biosynthesis, plants and bacteria, glutamate => heme (M00121)
  Leucine biosynthesis, 2-oxoisovalerate => 2-oxoisocaproate (M00432)
  Siroheme biosynthesis, glutamyl-tRNA => siroheme (M00846)
  dTDP-L-Rha biosynthesis, Glc-1P => dTDP-L-Rha (M00793)
  Pyocyanine biosynthesis, chorismate => pyocyanine (M00835)
  Ubiquinone biosynthesis, O2-independent, prokaryotes, chorismate (+ polyprenyl-PP) => ubiquinol (M00989)
  PQS (Pseudomonas quinolone signal) biosynthesis, anthranilate (+ octanoyl-CoA) => HHQ => PQS (M01065)
  Paerucumarin biosynthesis, tyrosine => paerucumarin (M01068)
